One subsystem of 28118.6 (emmamglass/PATHGENN), a genome-scale metabolic model of Odoribacter splanchnicus: 6 reactions and 2 genes.
The model file names no subsystems; reactions are grouped by the subsystem or pathway that their identifiers have in BiGG, VMH, KEGG or MetaCyc, so a group may be only a fragment of its pathway.
The model names genes by KEGG entries, such as bum:AXG89_16420. These are probably homologs, not this organism's own genes.

reaction | equation | compartment | EC | gene rule | PMID
rxn03603 | Toluate + NADPH + O2 + H+ -> 4-Methylcyclohexa-3,5-diene-1,2-cis-diol-1-carboxylic acid + NADP | cytosol | 1.14.12.- | bum:AXG89_16420 | -
rxn03728 | o-Toluate + NADH + O2 + H+ -> 1,2-Dihydroxy-6-methylcyclohexa-3,5-dienecarboxylate + NAD | cytosol | 1.14.12.- | bum:AXG89_16420 | -
benzoate 1,2-dioxygenase | NADH + O2 + H+ + Toluate -> 4-Methylcyclohexa-3,5-diene-1,2-cis-diol-1-carboxylic acid + NAD | cytosol | 1.14.12.- | bum:AXG89_16420 | -
benzoate 1,2-dioxygenase | m-toluate + NADH + O2 + H+ -> 1,2-Dihydroxy-3-methylcyclohexa-3,5-dienecarboxylate + NAD | cytosol | 1.14.12.- | bum:AXG89_16420 | -
4-Methylcatechol:oxygen 2,3-oxidoreductase(decyclizing) | 4-Methylcatechol + O2 -> 2-Hydroxy-5-methyl-cis,cis-muconic semialdehyde + H+ | cytosol | 1.13.11.2 | sdj:NCTC13534_00262 | -
3-Methylcatechol:oxygen 2,3-oxidoreductase(decyclizing) | 3-Methylcatechol + O2 -> 2-Hydroxy-6-oxo-hept-2,4-dienoate + H+ | cytosol | 1.13.11.2 | sdj:NCTC13534_00262 | -

Genes: bum:AXG89_16420, sdj:NCTC13534_00262

Subsystem: Xylene degradation